Nitrotoluene degradation in Enterococcus avium
Subsystem of 33945.8 (emmamglass/ProbioticsAndWomensHealth), a genome-scale metabolic model of Enterococcus avium. It holds 3 reactions and 1 gene.
The model file names no subsystems; reactions are grouped by the subsystem or pathway that their identifiers have in BiGG, VMH, KEGG or MetaCyc, so a group may be only a fragment of its pathway.
The model names genes by KEGG entries, such as mrs:Murru_2698. These are probably homologs, not this organism's own genes.

- Trinitrotoluene + 2 NADPH + 2 H+ <=> 4-Hydroxylamino-2,6-dinitrotoluene + H2O + 2 NADP in the cytosol. rxn07804 (EC 1.-.-.-), encoded by mrs:Murru_2698.
- 2 NADH + 2 H+ + Trinitrotoluene <=> H2O + 2 NAD + 4-Hydroxylamino-2,6-dinitrotoluene in the cytosol. rxn07807 (EC 1.-.-.-), encoded by mrs:Murru_2698.
- 2 NADH + 2 H+ + Trinitrotoluene <=> 2-Hydroxylamino-4,6-dinitrotoluene + H2O + 2 NAD in the cytosol. rxn07832 (EC 1.-.-.-), encoded by mrs:Murru_2698.